Aminosugar metabolism in Salmonella enterica subsp enterica serovar Agona str 10 A 05
Subsystem of AGORA2 Salmonella enterica subsp enterica serovar Agona str 10 A 05, a genome-scale metabolic model of Salmonella enterica subsp enterica serovar Agona str 10 A 05, version 2.01. It holds 20 reactions and 29 genes.

1. N-Acetylneuraminate lyase, EC 4.1.3.3
   N-acetylneuraminate → N-acetyl-D-mannosamine + Pyruvate  (cytosol)
   Genes: (SA10_RS15470 or WP_001029668.1) or (WP_001029668.1 or SA10_RS15470)

2. N-Acetyl-D-Mannosamine Kinase, EC 2.7.1.60
   N-acetyl-D-mannosamine + ATP → N-acetyl-D-mannosamine 6-phosphate(2-) + ADP + H+  (cytosol)
   Genes: SA10_RS15455 or WP_000208983.1

3. N-acetylmannosamine 6-phosphate epimerase, EC 5.1.3.9
   N-acetyl-D-mannosamine 6-phosphate(2-) ⇌ N-acetyl-D-glucosamine 6-phosphate(2-)  (cytosol)
   Genes: SA10_RS15460 or WP_000054439.1

4. Phosphoacetylglucosamine Mutase, EC 5.4.2.3
   N-acetyl-D-glucosamine 6-phosphate(2-) ⇌ N-Acetyl-D-glucosamine 1-phosphate  (cytosol)
   Genes: WP_000816454.1 or SA10_RS25835

5. UDP-N-Acetylglucosamine Diphosphorylase, EC 2.7.7.23
   N-Acetyl-D-glucosamine 1-phosphate + H+ + UTP → Diphosphate + UDP-N-acetyl-alpha-D-glucosamine(2-)  (cytosol)
   Genes: 1265679.3.3902_5_4.peg

6. UDP-N-acetylglucosamine 2-epimerase, EC 5.1.3.14
   UDP-N-acetyl-alpha-D-glucosamine(2-) ⇌ UDP-N-acetyl-D-mannosamine  (cytosol)
   Genes: SA10_RS24080

7. UDP-N-acetyl-D-mannosamine oxidoreductase, EC 1.1.1.336
   H2O + 2 NAD+ + UDP-N-acetyl-D-mannosamine → 3 H+ + 2 NADH + UDP-N-acetyl-D-mannosaminouronate  (cytosol)
   Genes: WP_000011233.1 or SA10_RS24075

8. UDP-N-acetyl-D-glucosamine 2-epimerase (Hydrolysis), EC 3.2.1.183, 5.1.3.14, 5.1.3.7
   H2O + UDP-N-acetyl-alpha-D-glucosamine(2-) ⇌ N-acetyl-D-mannosamine + H+ + UDP  (cytosol)
   Genes: SA10_RS24080

9. N-Acetyl-D-mannosamine 6-phosphate hydrolase
   N-acetyl-D-mannosamine + phosphate ⇌ N-acetyl-D-mannosamine 6-phosphate(2-) + H2O  (cytosol)
   Genes: WP_000830109.1

10. UDP-N-Acetylglucosamine 4-Epimerase, EC 5.1.3.7
   UDP-N-acetyl-alpha-D-glucosamine(2-) ⇌ UDP-N-acetyl-D-galactosamine(2-)  (cytosol)
   Genes: SA10_RS25390 or (WP_001265467.1 or SA10_RS21870 or SA10_RS25390)

11. UDP-N-acetylglucosamine acyltransferase, EC 2.3.1.129
   (R)-3-Hydroxytetradecanoyl-[acyl-carrier protein] + UDP-N-acetyl-alpha-D-glucosamine(2-) ⇌ acyl carrier protein + UDP-3-O-(3-hydroxytetradecanoyl)-N-acetylglucosamine  (cytosol)
   Genes: SA10_RS26375 or WP_000565950.1

12. UDP-N-acetylglucosamine 1-carboxyvinyltransferase (EC 2.5.1.7)
   Phosphoenolpyruvate + UDP-N-acetyl-alpha-D-glucosamine(2-) ⇌ phosphate + UDP-N-acetyl-3-O-(1-carboxyvinyl)-D-glucosamine  (cytosol)
   Genes: WP_000357288.1 or SA10_RS15310

13. N-Acetylglucosamine-6-Phosphate Deacetylase, EC 3.5.1.25
   N-acetyl-D-glucosamine 6-phosphate(2-) + H2O → Acetate + D-Glucosamine 6-phosphate  (cytosol)
   Genes: WP_000271186.1 or SA10_RS18740

14. Glucosamine-6-Phosphate Deaminase, EC 3.5.99.6
   D-Glucosamine 6-phosphate + H2O → D-Fructose 6-phosphate + Ammonium  (cytosol)
   Genes: SA10_RS18735 or WP_001237059.1

15. Glutamine-Fructose-6-Phosphate Transaminase, EC 2.6.1.16
   D-Fructose 6-phosphate + L-glutamine → D-Glucosamine 6-phosphate + L-glutamate  (cytosol)
   Genes: 1265679.3.3901.peg

16. Hexosaminidase, EC 3.2.1.52
   N,N-diacetylchitobiose + H2O ⇌ 2 N-acetyl-D-glucosamine  (cytosol)
   Genes: WP_000529340.1

17. N-Acetylglucosamine Kinase, EC 2.7.1.59
   N-acetyl-D-glucosamine + ATP → N-acetyl-D-glucosamine 6-phosphate(2-) + ADP + H+  (cytosol)

18. CDPglucose 4,6-hydro-lyase, EC 4.2.1.45
   CDPglucose → CDP-4-dehydro-6-deoxy-D-glucose + H2O  (cytosol)
   Genes: SA10_RS21860 or (SA10_RS25320 or WP_001115217.1)

19. UDPglucosamine 4-epimerase
   UDP-glucosamine ⇌ UDP-galactosamine  (cytosol)
   Genes: SA10_RS25390 or SA10_RS21870 or WP_001265467.1

20. Hexokinase (D-Glucosamine:ATP), EC 2.7.1.1, 2.7.1.8
   ATP + D-Glucosamine → ADP + D-Glucosamine 6-phosphate + H+  (cytosol)

Genes: WP_000816454.1, SA10_RS25835, SA10_RS15470, WP_001029668.1, WP_000271186.1, SA10_RS18740, WP_000529340.1, SA10_RS15460, WP_000054439.1, SA10_RS15455, WP_000208983.1, WP_000830109.1, SA10_RS21860, SA10_RS25320, WP_001115217.1, SA10_RS25390, SA10_RS21870, WP_001265467.1, SA10_RS18735, WP_001237059.1, 1265679.3.3901.peg, WP_000011233.1, SA10_RS24075, SA10_RS24080, SA10_RS26375, WP_000565950.1, WP_000357288.1, SA10_RS15310, 1265679.3.3902_5_4.peg